AGORA2 Blautia nov ERR2221270: Vitamin B6 metabolism
Organism: Blautia nov ERR2221270
7 reactions and 4 genes.

1. Erythrose 4-phosphate dehydrogenase, EC 1.2.1.72
   D-Erythrose 4-phosphate + H2O + NAD+ <-> 4-Phospho-D-erythronate + 2 H+ + NADH  (cytosol)
   Genes: ERR2221270.contigs.RAST.CDS.1348

2. Pyridoxine biosynthesis glutamine amidotransferase, EC 2.4.2.-
   Glyceraldehyde 3-phosphate + L-glutamine + D-ribulose 5-phosphate(2-) -> L-glutamate + 3 H2O + H+ + phosphate + Pyridoxal 5-phosphate  (cytosol)

3. O-Phospho-4-hydroxy-L-threonine:2-oxoglutarate aminotransferase, EC 2.6.1.52
   L-glutamate + 2-Oxo-3-hydroxy-4-phosphobutanoate <-> 2-Oxoglutarate + O-Phospho-4-hydroxy-L-threonine  (cytosol)
   Genes: ERR2221270.contigs.RAST.CDS.2893

4. 4-Hydroxy-L-threonine synthase, EC 4.2.3.1
   H2O + O-Phospho-4-hydroxy-L-threonine -> 4-Hydroxy-L-threonine + phosphate  (cytosol)
   Genes: ERR2221270.contigs.RAST.CDS.2031

5. Pyridoxamine Kinase, EC 2.7.1.35
   ATP + Pyridoxamine -> ADP + H+ + Pyridoxamine 5-phosphate  (cytosol)
   Genes: ERR2221270.contigs.RAST.CDS.3054

6. Pyridoxal Kinase, EC 2.7.1.35
   ATP + Pyridoxal -> ADP + H+ + Pyridoxal 5-phosphate  (cytosol)
   Genes: ERR2221270.contigs.RAST.CDS.3054

7. Pyridoxine Kinase, EC 2.7.1.35
   ATP + Pyridoxine -> ADP + H+ + Pyridoxine 5-phosphate  (cytosol)
   Genes: ERR2221270.contigs.RAST.CDS.3054